Cardiolipin Biosynthesis CL(16:0/18:1(9Z)/20:0/22:0) (SMP0081054, PW082070)

Organism: Arabidopsis thaliana
Category: Metabolic

Description
Cardiolipin (CL) is an important component of the inner mitochondrial membrane, and it is essential for the optimal function of numerous enzymes that are involved in mitochondrial energy metabolism (Wikipedia). Cardiolipin biosynthesis occurs mainly in the mitochondria. All membrane-localized enzymes are coloured dark green in the image. First, dihydroxyacetone phosphate (or glycerone phosphate) from glycolysis is used by the chloroplastic enzyme glycerol-3-phosphate dehydrogenase [NAD(+)] to synthesize sn-glycerol 3-phosphate. Second, the mitochondrial enzyme glycerol-3-phosphate acyltransferase esterifies an acyl-group to the sn-1 position of sn-glycerol 3-phosphate to form 1-acyl-sn-glycerol 3-phosphate (lysophosphatidic acid or LPA). Third, the enzyme 1-acyl-sn-glycerol-3-phosphate acyltransferase converts LPA into phosphatidic acid (PA or 1,2-diacyl-sn-glycerol 3-phosphate) by esterifying an acyl-group to the sn-2 position of the glycerol backbone. PA is then transferred to the inner mitochondrial membrane to continue cardiolipin synthesis. Fourth, magnesium-dependent phosphatidate cytidylyltransferase catalyzes the conversion of PA into CDP-diacylglycerol. Fifth, CDP-diacylglycerol--glycerol-3-phosphate 3-phosphatidyltransferase synthesizes phosphatidylglycerophosphate (PGP). Sixth, phosphatidylglycerophosphatase and protein-tyrosine phosphatase dephosphorylates PGP to form phosphatidylglycerol (PG). Last, cardiolipin synthase catalyzes the synthesis of cardiolipin by transferring a phosphatidyl group from a second CDP-diacylglycerol to PG. It requires a divalent metal cation cofactor.

Reactions and transport
1. NADH + Dihydroxyacetone phosphate + Hydrogen Ion => NAD + Glycerol 3-phosphate; catalyst: Glycerol-3-phosphate dehydrogenase [NAD(+)], chloroplastic (DHAPRD)
2. Palmityl-CoA + Glycerol 3-phosphate => Coenzyme A + LPA(16:0/0:0); catalyst: glycerol-3-phosphate acyltransferase 1 (GPAT1)
3. Oleoyl-CoA + LPA(16:0/0:0) => Coenzyme A + PA(16:0/18:1(9Z)); catalyst: 1-acyl-sn-glycerol-3-phosphate acyltransferase 3 (LPAT3)
4. Transport: PA(16:0/18:1(9Z)) [Mitochondrial Outer Membrane] => PA(16:0/18:1(9Z)) [Mitochondrial Inner Membrane]
5. PA(16:0/18:1(9Z)) + Cytidine triphosphate => CDP-DG(16:0/18:1(9Z)) + Pyrophosphate; catalyst: Phosphatidate cytidylyltransferase 1 (CDS1); EC 2.7.7.41
6. CDP-DG(16:0/18:1(9Z)) + Glycerol 3-phosphate => Cytidine monophosphate + PGP(16:0/18:1(9Z)); catalyst: CDP-diacylglycerol--glycerol-3-phosphate 3-phosphatidyltransferase 1, chloroplastic (PGP1); EC 2.7.8.5
7. Water + PGP(16:0/18:1(9Z)) => PG(16:0/18:1(9Z)) + Phosphate; catalyst: Putative dual specificity protein phosphatase DSP8 (AT2G35680)
8. PG(16:0/18:1(9Z)) + CDP-DG(20:0/22:0) => Cytidine monophosphate + CL(16:0/18:1(9Z)/20:0/22:0); catalyst: Cardiolipin synthase (CMP-forming), mitochondrial (CLS)

Linked pathways
Glycolysis via Dihydroxyacetone phosphate

Proteins
Cardiolipin synthase (CMP-forming), mitochondrial (CLS, Q93YW7); Phosphatidate cytidylyltransferase 1 (CDS1, O04928); 1-acyl-sn-glycerol-3-phosphate acyltransferase 3 (LPAT3, Q9SYC8); Putative dual specificity protein phosphatase DSP8 (AT2G35680, Q9ZQP1); glycerol-3-phosphate acyltransferase 1 (GPAT1, Q9SHJ5); CDP-diacylglycerol--glycerol-3-phosphate 3-phosphatidyltransferase 1, chloroplastic (PGP1, O80952); Glycerol-3-phosphate dehydrogenase [NAD(+)] 1, chloroplastic (DHAPRD, Q9SCX9)

Metabolites
CDP-DG(16:0/18:1(9Z)); CDP-DG(20:0/22:0); CL(16:0/18:1(9Z)/20:0/22:0); Coenzyme A; Cytidine monophosphate; Cytidine triphosphate; Dihydroxyacetone phosphate; Glycerol 3-phosphate; Hydrogen Ion; LPA(16:0/0:0); NAD; NADH; Oleoyl-CoA; PA(16:0/18:1(9Z)); PG(16:0/18:1(9Z)); PGP(16:0/18:1(9Z)); Palmityl-CoA; Phosphate; Pyrophosphate; Water